One subsystem of Sporosarcina_sp_MAG_02_testmultiplegenomes (TheMEMOLab/SalmonMicrobialGenomeAtlas_SMGA), a genome-scale metabolic model of an organism or community that the file does not name: 7 reactions and 6 genes.
The model file names no subsystems; reactions are grouped by the subsystem or pathway that their identifiers have in BiGG, VMH, KEGG or MetaCyc, so a group may be only a fragment of its pathway.

1. biotin synthase, EC 2.8.1.6
   2 S-Adenosyl-L-methionine + L-Cysteine + Dethiobiotin → 2 L-Methionine + L-Alanine + Biotin + 2 5'-Deoxyadenosine  (cytosol)
   Genes: Sporosarcina_sp._MAG_02__testmultiplegenomes.RAST.CDS.629

2. 3 oxo pimeloyl acp methyl ester reductase, EC 1.1.1.100
   H+ + NADPH + 3-Ketopimeloyl-ACP-methyl-esters ⇌ NADP+ + 3-hydroxypimeloyl-ACP-methyl-esters  (cytosol)
   Genes: Sporosarcina_sp._MAG_02__testmultiplegenomes.RAST.CDS.724

3. RXN 11481c, EC 4.2.1.59
   3-hydroxypimeloyl-ACP-methyl-esters → H2O + Enoylpimeloyl-ACP-methyl-esters  (cytosol)
   Genes: Sporosarcina_sp._MAG_02__testmultiplegenomes.RAST.CDS.1113

4. 3 oxo glutaryl acp methyl ester synthase
   Malonyl-[acyl-carrier protein] + Malonyl-acp-methyl-ester ⇌ CO2 + ACP + 3-Ketoglutaryl-ACP-methyl-ester  (cytosol)
   Genes: Sporosarcina_sp._MAG_02__testmultiplegenomes.RAST.CDS.1292 or Sporosarcina_sp._MAG_02__testmultiplegenomes.RAST.CDS.2549

5. 3 oxo glutaryl acp methyl ester reductase, EC 1.1.1.100
   H+ + NADPH + 3-Ketoglutaryl-ACP-methyl-ester ⇌ NADP+ + 3-Hydroxyglutaryl-ACP-methyl-ester  (cytosol)
   Genes: Sporosarcina_sp._MAG_02__testmultiplegenomes.RAST.CDS.724

6. RXN 11477c, EC 4.2.1.59
   3-Hydroxyglutaryl-ACP-methyl-ester → H2O + Enoylglutaryl-ACP-methyl-esters  (cytosol)
   Genes: Sporosarcina_sp._MAG_02__testmultiplegenomes.RAST.CDS.1113

7. RXN 11478c, EC 1.3.1.10
   H+ + NADPH + Enoylglutaryl-ACP-methyl-esters ⇌ NADP+ + Glutaryl-ACP-methyl-esters  (cytosol)
   Genes: Sporosarcina_sp._MAG_02__testmultiplegenomes.RAST.CDS.205

Subsystem: biotin biosynthesis I